ECOR31_model (tsuruubi/ECORMA): Transport, solvent extrusion
Organism: an organism or community that the file does not name
5 reactions and 9 genes.
The model file names no subsystems; reactions are grouped by the subsystem or pathway that their identifiers have in BiGG, VMH, KEGG or MetaCyc, so a group may be only a fragment of its pathway.

1. Formaldehyde extrusion pump (FALDep)
   Formaldehyde [cytosol] + H+ [periplasm] → Formaldehyde [extracellular space] + H+ [cytosol]
   Genes: ECOR31_cds_2345 and ECOR31_cds_2346

2. Formaldehyde extrusion  pp (FALDtpp2)
   Formaldehyde [cytosol] + H+ [periplasm] → Formaldehyde [periplasm] + H+ [cytosol]
   Genes: ECOR31_cds_0912 or ECOR31_cds_1146

3. Indole transport out via proton antiport  cytosolexternal (INDOLEt5)
   H+ [periplasm] + Indole [cytosol] → H+ [cytosol] + Indole [extracellular space]
   Genes: (ECOR31_cds_1298 and ECOR31_cds_1299 and ECOR31_cds_1300) or (ECOR31_cds_1649 and ECOR31_cds_2345 and ECOR31_cds_2347)

4. Indole transport out via proton antiport  periplasmexternal (INDOLEt6)
   H+ [periplasm] + Indole [periplasm] → H+ [cytosol] + Indole [extracellular space]
   Genes: (ECOR31_cds_1298 and ECOR31_cds_1299 and ECOR31_cds_1300) or (ECOR31_cds_1649 and ECOR31_cds_2345 and ECOR31_cds_2347)

5. Toluene transport out via proton antiport  periplasmexternal (TOLt6)
   H+ [periplasm] + Toluene [periplasm] → H+ [cytosol] + Toluene [extracellular space]
   Genes: (ECOR31_cds_1298 and ECOR31_cds_1299 and ECOR31_cds_1300) or (ECOR31_cds_1649 and ECOR31_cds_2345 and ECOR31_cds_2347)